One subsystem of modelseed (mishakula-group/BioEMMA_article), a genome-scale metabolic model of an organism or community that the file does not name: 35 reactions and 13 genes.
The model file names no subsystems; reactions are grouped by the subsystem or pathway that their identifiers have in BiGG, VMH, KEGG or MetaCyc, so a group may be only a fragment of its pathway.

1. (3R)-3-Hydroxybutanoyl-[acyl-carrier-protein] hydro-lyase, EC 2.3.1.85, 2.3.1.86, 4.2.1.58
   (R)-3-Hydroxyoctanoyl-[acyl-carrier protein] ⇌ H2O + (2E)-Octenoyl-[acp]  (cytosol)
   Genes: BJKHBEAE_00449 or BJKHBEAE_01671

2. Octanoyl-[acyl-carrier protein]:malonyl-CoA C-acyltransferase(decarboxylating, oxoacyl- and enoyl-reducing), EC 1.3.1.9, 2.3.1.86
   NADH + H+ + (2E)-Octenoyl-[acp] → NAD + Octanoyl-ACP  (cytosol)
   Genes: BJKHBEAE_02911

3. Octanoyl-[acyl-carrier protein]:malonyl-[acyl-carrier-protein] C-acyltransferase (decarboxylating), EC 2.3.1.179, 2.3.1.180, 2.3.1.41
   Octanoyl-ACP + Malonyl-acyl-carrierprotein- → CO2 + 3-oxodecanoyl-acp + ACP  (cytosol)
   Genes: BJKHBEAE_01368 or BJKHBEAE_00981

4. (3R)-3-Hydroxydecanoyl-[acyl-carrier-protein]:NADP+ oxidoreductase, EC 1.1.1.100, 2.3.1.85, 2.3.1.86
   NADP + (R)-3-Hydroxydecanoyl-[acyl-carrier protein] ⇌ NADPH + H+ + 3-oxodecanoyl-acp  (cytosol)
   Genes: BJKHBEAE_01366

5. [Acyl-carrier-protein] acetyltransferase
   CoA + H+ + hexadecanoyl-acp ⇌ Palmitoyl-CoA + ACP  (cytosol)
   Genes: BJKHBEAE_01365 or BJKHBEAE_01305

6. Malonyl-CoA:[acyl-carrier-protein] S-malonyltransferase, EC 2.3.1.39, 2.3.1.85, 2.3.1.86
   H+ + Malonyl-CoA + ACP ⇌ CoA + Malonyl-acyl-carrierprotein-  (cytosol)
   Genes: BJKHBEAE_01365 or BJKHBEAE_01305 or BJKHBEAE_01367

7. butyryl-[acyl-carrier protein]:malonyl-[acyl-carrier-protein] C-acyltransferase (decarboxylating), EC 2.3.1.179, 2.3.1.180, 2.3.1.41
   Butyryl-ACP + Malonyl-acyl-carrierprotein- → CO2 + 3-Oxohexanoyl-[acp] + ACP  (cytosol)
   Genes: BJKHBEAE_01368 or BJKHBEAE_00981

8. (3R)-3-Hydroxyhexanoyl-[acyl-carrier-protein]:NADP+ oxidoreductase, EC 1.1.1.100, 2.3.1.85, 2.3.1.86
   NADP + D-3-Hydroxyhexanoyl-[acp] ⇌ NADPH + 3-Oxohexanoyl-[acp]  (cytosol)
   Genes: BJKHBEAE_01366

9. acetyl-CoA:[acyl-carrier-protein] S-acetyltransferase, EC 2.3.1.179, 2.3.1.180, 2.3.1.38
   Acetyl-CoA + ACP ⇌ CoA + Acetyl-ACP  (cytosol)
   Genes: BJKHBEAE_01367

10. Acyl-[acyl-carrier-protein]:malonyl-[acyl-carrier-protein] C-acyltransferase (decarboxylating), EC 2.3.1.179, 2.3.1.180, 2.3.1.41
   Malonyl-acyl-carrierprotein- + Acetyl-ACP → CO2 + Acetoacetyl-ACP + ACP  (cytosol)
   Genes: BJKHBEAE_01368 or BJKHBEAE_00981

11. (3R)-3-Hydroxybutanoyl-[acyl-carrier protein]:NADP+ oxidoreductase, EC 1.1.1.100, 2.3.1.85, 2.3.1.86
   NADP + (R)-3-Hydroxybutanoyl-[acyl-carrier protein] ⇌ NADPH + Acetoacetyl-ACP  (cytosol)
   Genes: BJKHBEAE_01366

12. hexanoyl-[acyl-carrier protein]:malonyl-[acyl-carrier-protein] C-acyltransferase (decarboxylating), EC 2.3.1.179, 2.3.1.180, 2.3.1.41
   H+ + Hexanoyl-ACP + Malonyl-acyl-carrierprotein- → CO2 + 3-oxooctanoyl-acp + ACP  (cytosol)
   Genes: BJKHBEAE_01368 or BJKHBEAE_00981

13. (3R)-3-Hydroxyoctanoyl-[acyl-carrier-protein]:NADP+ oxidoreductase, EC 1.1.1.100, 2.3.1.85, 2.3.1.86
   NADP + (R)-3-Hydroxyoctanoyl-[acyl-carrier protein] ⇌ NADPH + H+ + 3-oxooctanoyl-acp  (cytosol)
   Genes: BJKHBEAE_01366

14. FabH, EC 2.3.1.180
   Acetyl-CoA + Malonyl-acyl-carrierprotein- → CoA + CO2 + Acetoacetyl-ACP  (cytosol)
   Genes: BJKHBEAE_01364

15. Decanoyl-[acyl-carrier protein]:malonyl-[acyl-carrier-protein] C-acyltransferase (decarboxylating), EC 2.3.1.179, 2.3.1.180, 2.3.1.41
   Decanoyl-ACP + Malonyl-acyl-carrierprotein- → CO2 + 3-oxododecanoyl-acp + ACP  (cytosol)
   Genes: BJKHBEAE_01368 or BJKHBEAE_00981

16. (3R)-3-Hydroxydodecanoyl-[acyl-carrier-protein]:NADP+ oxidoreductase, EC 1.1.1.100, 2.3.1.85, 2.3.1.86
   NADP + D-3-Hydroxydodecanoyl-[acp] ⇌ NADPH + 3-oxododecanoyl-acp  (cytosol)
   Genes: BJKHBEAE_01366

17. dodecanoyl-[acyl-carrier-protein]:malonyl-[acyl-carrier-protein] C-acyltransferase (decarboxylating), EC 2.3.1.179, 2.3.1.180, 2.3.1.41
   Dodecanoyl-ACP + Malonyl-acyl-carrierprotein- → CO2 + 3-oxotetradecanoyl-acp + ACP  (cytosol)
   Genes: BJKHBEAE_01368 or BJKHBEAE_00981

18. (3R)-3-Hydroxytetradecanoyl-[acyl-carrier-protein]:NADP+ oxidoreductase, EC 1.1.1.100, 2.3.1.85, 2.3.1.86
   NADP + HMA ⇌ NADPH + 3-oxotetradecanoyl-acp  (cytosol)
   Genes: BJKHBEAE_01366

19. Tetradecanoyl-[acyl-carrier protein]:malonyl-[acyl-carrier-protein] C-acyltransferase (decarboxylating), EC 2.3.1.179, 2.3.1.180, 2.3.1.41
   Myristoyl-ACP + Malonyl-acyl-carrierprotein- → CO2 + 3-oxohexadecanoyl-acp + ACP  (cytosol)
   Genes: BJKHBEAE_01368 or BJKHBEAE_00981

20. (3R)-3-Hydroxypalmitoyl-[acyl-carrier-protein]:NADP+ oxidoreductase, EC 1.1.1.100, 2.3.1.85, 2.3.1.86
   NADP + R-3-hydroxypalmitoyl-acyl-carrierprotein- ⇌ NADPH + 3-oxohexadecanoyl-acp  (cytosol)
   Genes: BJKHBEAE_01366

21. (3R)-3-Hydroxybutanoyl-[acyl-carrier-protein] hydro-lyase, EC 4.2.1.58
   (R)-3-Hydroxybutanoyl-[acyl-carrier protein] ⇌ H2O + But-2-enoyl-[acyl-carrier protein]  (cytosol)
   Genes: BJKHBEAE_01671 or BJKHBEAE_00449

22. Butyryl-[acyl-carrier protein]:malonyl-CoA C-acyltransferase(decarboxylating, oxoacyl- and enoyl-reducing), EC 1.3.1.9, 2.3.1.86
   NADH + 2 H+ + But-2-enoyl-[acyl-carrier protein] → NAD + Butyryl-ACP  (cytosol)
   Genes: BJKHBEAE_02911

23. (3R)-3-Hydroxypalmitoyl-[acyl-carrier-protein] hydro-lyase, EC 2.3.1.85, 2.3.1.86, 4.2.1.59
   HMA ⇌ H2O + (2E)-Tetradecenoyl-[acp]  (cytosol)
   Genes: BJKHBEAE_00449

24. Tetradecanoyl-[acyl-carrier protein]:malonyl-CoA C-acyltransferase(decarboxylating, oxoacyl- and enoyl-reducing), EC 1.3.1.9, 2.3.1.86
   NADH + 2 H+ + (2E)-Tetradecenoyl-[acp] → NAD + Myristoyl-ACP  (cytosol)
   Genes: BJKHBEAE_02911

25. (3R)-3-Hydroxybutanoyl-[acyl-carrier-protein] hydro-lyase, EC 2.3.1.85, 2.3.1.86, 4.2.1.58
   D-3-Hydroxyhexanoyl-[acp] ⇌ H2O + (2E)-Hexenoyl-[acp]  (cytosol)
   Genes: BJKHBEAE_01671 or BJKHBEAE_00449

26. Hexanoyl-[acyl-carrier protein]:malonyl-CoA C-acyltransferase(decarboxylating, oxoacyl- and enoyl-reducing), EC 1.3.1.9, 2.3.1.86
   NADH + H+ + (2E)-Hexenoyl-[acp] → NAD + Hexanoyl-ACP  (cytosol)
   Genes: BJKHBEAE_02911

27. Palmitate:CoA ligase (AMP-forming), EC 6.2.1.3
   ATP + CoA + Palmitate → PPi + AMP + H+ + Palmitoyl-CoA  (cytosol)
   Genes: BJKHBEAE_00184

28. (3R)-3-Hydroxybutanoyl-[acyl-carrier-protein] hydro-lyase, EC 2.3.1.85, 2.3.1.86, 4.2.1.58
   D-3-Hydroxydodecanoyl-[acp] ⇌ H2O + (2E)-Dodecenoyl-[acp]  (cytosol)
   Genes: BJKHBEAE_01671 or BJKHBEAE_00449

29. Dodecanoyl-[acyl-carrier protein]:malonyl-CoA C-acyltransferase(decarboxylating, oxoacyl- and enoyl-reducing), EC 1.3.1.9, 2.3.1.86
   NADH + 2 H+ + (2E)-Dodecenoyl-[acp] → NAD + Dodecanoyl-ACP  (cytosol)
   Genes: BJKHBEAE_02911

30. Acetyl-CoA:carbon-dioxide ligase (ADP-forming), EC 6.4.1.2
   ATP + Acetyl-CoA + H2CO3 → ADP + Phosphate + H+ + Malonyl-CoA  (cytosol)
   Genes: BJKHBEAE_00988 or BJKHBEAE_01676

31. (3R)-3-Hydroxypalmitoyl-[acyl-carrier-protein] hydro-lyase, EC 2.3.1.85, 2.3.1.86, 4.2.1.61
   R-3-hydroxypalmitoyl-acyl-carrierprotein- ⇌ H2O + (2E)-Hexadecenoyl-[acp]  (cytosol)
   Genes: BJKHBEAE_01671 or BJKHBEAE_00449

32. Hexadecanoyl-[acyl-carrier protein]:malonyl-CoA C-acyltransferase(decarboxylating, oxoacyl- and enoyl-reducing), EC 1.3.1.9, 2.3.1.86
   NADH + H+ + (2E)-Hexadecenoyl-[acp] → NAD + hexadecanoyl-acp  (cytosol)
   Genes: BJKHBEAE_02911

33. (3R)-3-Hydroxybutanoyl-[acyl-carrier-protein] hydro-lyase, EC 2.3.1.85, 2.3.1.86, 4.2.1.58
   (R)-3-Hydroxydecanoyl-[acyl-carrier protein] ⇌ H2O + H+ + (2E)-Decenoyl-[acp]  (cytosol)
   Genes: BJKHBEAE_00449

34. Decanoyl-[acyl-carrier protein]:malonyl-CoA C-acyltransferase(decarboxylating, oxoacyl- and enoyl-reducing), EC 1.3.1.9, 2.3.1.86
   NADH + 2 H+ + (2E)-Decenoyl-[acp] → NAD + Decanoyl-ACP  (cytosol)
   Genes: BJKHBEAE_02911

35. decenoyl-[acyl-carrier-protein] delta2-trans-delta3-cis-isomerase, EC 5.3.3.14
   (2E)-Decenoyl-[acp] ⇌ cis-3-Decenoyl-[acyl-carrier protein]  (cytosol)
   Genes: BJKHBEAE_00449 or BJKHBEAE_00449

Genes: BJKHBEAE_00449, BJKHBEAE_01671, BJKHBEAE_01368, BJKHBEAE_00981, BJKHBEAE_02911, BJKHBEAE_01364, BJKHBEAE_01365, BJKHBEAE_01305, BJKHBEAE_01366, BJKHBEAE_01367, BJKHBEAE_00184, BJKHBEAE_00988, BJKHBEAE_01676

Subsystem: Fatty acid biosynthesis